360115.5 (emmamglass/PATHGENN): Geraniol degradation
Organism: Coxiella burnetii RSA 331
3 reactions and 3 genes.
The model file names no subsystems; reactions are grouped by the subsystem or pathway that their identifiers have in BiGG, VMH, KEGG or MetaCyc, so a group may be only a fragment of its pathway.
Gene identifiers with a prefix, such as cbs:COXBURSA331_A0690, appear to be sequence matches in KEGG and can belong to other species.

reaction | equation | compartment | EC | gene rule | PMID
3-hydroxy-5-methylhex-4-enoyl-CoA hydro-lyase | (2E)-5-Methylhexa-2,4-dienoyl-CoA + H2O ⇌ 3-Hydroxy-5-methylhex-4-enoyl-CoA | cytosol | 4.2.1.-, 4.2.1.17 | cbs:COXBURSA331_A0690 or tmc:LMI_2021 | -
3-hydroxy-5-methylhex-4-enoyl-CoA:NAD+ oxidoreductase | 3-Hydroxy-5-methylhex-4-enoyl-CoA + NAD ⇌ 5-Methyl-3-oxo-4-hexenoyl-CoA + NADH + H+ | cytosol | 1.1.1.35 | cbs:COXBURSA331_A0690 | -
3-Hydroxy-3-(4-Methylpent-3-En-1-Yl)Glutaryl-Coa Acetate-Lyase (7-Methyl-3-Oxooct-6-Enoyl-Coa-Forming) | 3-Hydroxy-3-(4-methylpent-3-en-1-yl)glutaryl-CoA ⇌ 7-Methyl-3-oxo-6-octenoyl-CoA + Acetate | cytosol | 4.1.3.26, 4.1.3.4 | cbu:CBU_0520 | -

Genes: cbs:COXBURSA331_A0690, tmc:LMI_2021, cbu:CBU_0520